Cardiolipin Biosynthesis CL(16:0/18:1(9Z)/22:5(7Z,10Z,13Z,16Z,19Z)/20:3(11Z,14Z,17Z)) (SMP0637197)

Organism: Rattus norvegicus
Category: Metabolite Pathway / Metabolic
Propagated by homology from SMP

Description:
Cardiolipin (CL) is an important component of the inner mitochondrial membrane where it constitutes about 20% of the total lipid composition. It is essential for the optimal function of numerous enzymes that are involved in mitochondrial energy metabolism (Wikipedia). Cardiolipin biosynthesis occurs mainly in the mitochondria, but there also exists an alternative synthesis route for CDP-diacylglycerol that takes place in the endoplasmic reticulum. This second route may supplement this pathway. All membrane-localized enzymes are coloured dark green in the image. First, dihydroxyacetone phosphate (or glycerone phosphate) from glycolysis is used by the cytosolic enzyme glycerol-3-phosphate dehydrogenase [NAD(+)] to synthesize sn-glycerol 3-phosphate. Second, the mitochondrial outer membrane enzyme glycerol-3-phosphate acyltransferase esterifies an acyl-group to the sn-1 position of sn-glycerol 3-phosphate to form 1-acyl-sn-glycerol 3-phosphate (lysophosphatidic acid or LPA). Third, the enzyme 1-acyl-sn-glycerol-3-phosphate acyltransferase converts LPA into phosphatidic acid (PA or 1,2-diacyl-sn-glycerol 3-phosphate) by esterifying an acyl-group to the sn-2 position of the glycerol backbone. PA is then transferred to the inner mitochondrial membrane to continue cardiolipin synthesis. Fourth, magnesium-dependent phosphatidate cytidylyltransferase catalyzes the conversion of PA into CDP-diacylglycerol. Fifth, CDP-diacylglycerol--glycerol-3-phosphate 3-phosphatidyltransferase synthesizes phosphatidylglycerophosphate (PGP). Sixth, phosphatidylglycerophosphatase and protein-tyrosine phosphatase dephosphorylates PGP to form phosphatidylglycerol (PG). Last, cardiolipin synthase catalyzes the synthesis of cardiolipin by transferring a phosphatidyl group from a second CDP-diacylglycerol to PG. It requires a divalent metal cation cofactor.

References:
PMID 15057822, PMID 22673903, PMID 15489334, PMID 15632090